One subsystem of AGORA2 Helicobacter pylori HP250BFiV, a genome-scale metabolic model of Helicobacter pylori HP250BFiV, version 2.01: 12 reactions and 18 genes.
Reactions are grouped by the subsystem they have in other AGORA2 strains.

reaction | equation | compartment | EC | gene rule | PMID
Acetyl Coenzyme A C-Acetyltransferase | 2 Acetyl-CoA ⇌ Acetoacetyl-CoA + Coenzyme A | cytoplasm | 2.3.1.9 | HMPREF1446_RS02820 or HMPREF1446_RS02820 or WP_025448359.1 | -
anthranilate synthase | chorismate + L-glutamine → anthranilate + L-glutamate + proton + Pyruvate | cytoplasm | 4.1.3.27 | 1159074.3.471_2.peg or 1159074.3.472_1.peg | -
anthranilate phosphoribosyltransferase | anthranilate + 5-Phospho-alpha-D-ribose 1-diphosphate → Diphosphate + N-(5-Phospho-D-ribosyl)anthranilate | cytoplasm | 2.4.2.18 | 1159074.3.470_5.peg | -
phosphoribosylanthranilate isomerase | N-(5-Phospho-D-ribosyl)anthranilate ⇌ 1-(2-Carboxyphenylamino)-1-deoxy-D-ribulose 5-phosphate | cytoplasm | 5.3.1.24 | 1159074.3.469_9_6.peg | -
indole-3-glycerol-phosphate synthase | 1-(2-Carboxyphenylamino)-1-deoxy-D-ribulose 5-phosphate + proton → C-(3-Indolyl)-glycerol 3-phosphate + Carbon dioxide + Water | cytoplasm | 4.1.1.48 | 1159074.3.469_9_6.peg | -
tryptophan synthase (indoleglycerol phosphate) | C-(3-Indolyl)-glycerol 3-phosphate + L-serine → Glyceraldehyde 3-phosphate + Water + L-tryptophan | cytoplasm | 4.2.1.20 | 1159074.3.467_10.peg or 1159074.3.468_11.peg | -
(1S,2R)-1-C-(indol-3-yl)glycerol 3-phosphate | C-(3-Indolyl)-glycerol 3-phosphate ⇌ Glyceraldehyde 3-phosphate + Indole | cytoplasm | 4.2.1.20 | (HMPREF1446_RS09720 and HMPREF1446_RS09725) or HMPREF1446_RS06940 | -
tryptophan synthase (indole) | Indole + L-serine → Water + L-tryptophan | cytoplasm | 4.2.1.122, 4.2.1.20 | (HMPREF1446_RS09725 and HMPREF1446_RS09720) or HMPREF1446_RS06940 | -
anthranilate synthase 2 | chorismate + Ammonium → anthranilate + Water + proton + Pyruvate | cytoplasm | 4.1.3.27 | HMPREF1446_RS09745 and HMPREF1446_RS09740 | -
5-(2-Formylethyl)-4,6-dihydroxypicolinate: NADP+ Oxidoreductase | 5-(beta-Formylethyl)-4,6-dihydroxypicolinate + Water + Nicotinamide adenine dinucleotide phosphate ⇌ 5-(beta-Carboxyethyl)-4,6-dihydroxypicolinate + 2 proton + Nicotinamide adenine dinucleotide phosphate - reduced | cytoplasm | - | WP_001949375.1 or HMPREF1446_RS03460 | -
5-(2-Formylethyl)-4,6-dihydroxypicolinate: NAD+ Oxidoreductase | 5-(beta-Formylethyl)-4,6-dihydroxypicolinate + Water + Nicotinamide adenine dinucleotide ⇌ 5-(beta-Carboxyethyl)-4,6-dihydroxypicolinate + 2 proton + Nicotinamide adenine dinucleotide - reduced | cytoplasm | - | HMPREF1446_RS03460 or WP_001949375.1 | -
Catalase | 2 3-hydroxyanthranilate + 4 O2 → Cinnavalininate + 2 Hydrogen peroxide + 4 proton + 2 superoxide | cytoplasm | 1.11.1.6 | WP_001949800.1 or HMPREF1446_RS06240 or HMPREF1446_RS03185 | -

Subsystem: Tryptophan metabolism